Pyrimidine metabolism in Enterobacter cloacae
Subsystem of 550.0 (lanl/friendlyNets), a genome-scale metabolic model of Enterobacter cloacae. It holds 78 reactions and 47 genes.
The model file names no subsystems; reactions are grouped by the subsystem or pathway that their identifiers have in BiGG, VMH, KEGG or MetaCyc, so a group may be only a fragment of its pathway.

reaction | equation | compartment | EC | gene rule | PMID
rxn00364_c0: ATP:CMP phosphotransferase | CMP + ATP + H+ ⇌ CDP + ADP | cytosol | 2.7.4.14, 2.7.4.25 | UYT28218.1 | -
rxn00366_c0: CDP phosphohydrolase | H2O + CDP → Phosphate + CMP + 2 H+ | cytosol | 3.6.1.5, 3.6.1.6 | UYT29577.1 | -
rxn06076_c0: 2'-Deoxycytidine diphosphate:oxidized-thioredoxin 2'-oxidoreductase | CDP + trdrd → H2O + dCDP + trdox | cytosol | 1.17.4.1 | UYT26813.1 or UYT26812.1 or (UYT30717.1 and UYT30719.1 and UYT30718.1) | -
rxn01673_c0: ATP:dCDP phosphotransferase | dCDP + ATP ⇌ dCTP + ADP | cytosol | 2.7.4.6 | UYT26618.1 | -
rxn01705_c0: dCTP:cytidine 5'-phosphotransferase | Cytidine + dCTP ⇌ CMP + H+ + dCDP | cytosol | 2.7.1.48 | UYT26923.1 | -
rxn01219_c0: ATP:dCMP phosphotransferase | dCMP + ATP + H+ ⇌ ADP + dCDP | cytosol | 2.7.4.14, 2.7.4.25 | UYT28218.1 | -
rxn01674_c0: dCTP:uridine 5'-phosphotransferase | Uridine + dCTP ⇌ H+ + UMP + dCDP | cytosol | 2.7.1.48 | UYT26923.1 | -
rxn01129_c0: dATP:uridine 5'-phosphotransferase | dATP + Uridine ⇌ H+ + UMP + dADP | cytosol | 2.7.1.48 | UYT26923.1 | -
rxn00708_c0: Uridine 5'-monophosphate phosphohydrolase | H2O + UMP → Phosphate + Uridine | cytosol | 3.1.3.5 | UYT29850.1 or UYT26656.1 or UYT30626.1 or UYT28765.1 or UYT28242.1 or UYT30626.1 | -
rxn01516_c0: dTTP:uridine 5'-phosphotransferase | Uridine + TTP → H+ + UMP + dTDP | cytosol | 2.7.1.48 | UYT26923.1 | -
rxn01370_c0: dGTP:uridine 5'-phosphotransferase | dGTP + Uridine ⇌ H+ + UMP + dGDP | cytosol | 2.7.1.48 | UYT26923.1 | -
rxn00119_c0: ATP:UMP phosphotransferase | ATP + H+ + UMP ⇌ ADP + UDP | cytosol | 2.7.4.14, 2.7.4.22, 2.7.4.4 | UYT28988.1 | -
rxn01679_c0: dUTP:uridine 5'-phosphotransferase | Uridine + dUTP ⇌ H+ + UMP + dUDP | cytosol | 2.7.1.48 | UYT26923.1 | -
rxn00715_c0: ITP:uridine 5'-phosphotransferase | ITP + Uridine ⇌ H+ + IDP + UMP | cytosol | 2.7.1.48 | UYT26923.1 | -
rxn00707_c0: ITP:cytidine 5'-phosphotransferase | ITP + Cytidine ⇌ IDP + CMP + H+ | cytosol | 2.7.1.48 | UYT26923.1 | -
rxn01706_c0: dUTP:cytidine 5'-phosphotransferase | dUTP + Cytidine ⇌ dUDP + CMP + H+ | cytosol | 2.7.1.48 | UYT26923.1 | -
rxn01678_c0: ATP:dUDP phosphotransferase | ATP + dUDP ⇌ ADP + dUTP | cytosol | 2.7.4.6 | UYT26618.1 | -
rxn01519_c0: dUTP nucleotidohydrolase | H2O + dUTP → PPi + 2 H+ + dUMP | cytosol | 3.6.1.19, 3.6.1.23 | UYT29600.1 | -
rxn01517_c0: ATP:dUMP phosphotransferase | ATP + H+ + dUMP ⇌ ADP + dUDP | cytosol | 2.7.4.4, 2.7.4.9 | UYT28042.1 | -
rxn01521_c0: 2'-Deoxyuridine 5'-monophosphate phosphohydrolase | H2O + dUMP → Phosphate + Deoxyuridine | cytosol | 3.1.3.5 | UYT28765.1 or UYT28242.1 or UYT30626.1 or UYT30626.1 or UYT29850.1 or UYT26656.1 or UYT30626.1 | -
rxn01518_c0: ATP:deoxyuridine 5'-phosphotransferase | ATP + Deoxyuridine → dUMP + ADP + H+ | cytosol | 2.7.1.21 | UYT27267.1 | -
rxn01520_c0: 5,10-Methylenetetrahydrofolate:dUMP C-methyltransferase | 5-10-Methylenetetrahydrofolate + dUMP → dTMP + Dihydrofolate | cytosol | 2.1.1.45 | UYT30572.1 | -
rxn01145_c0: Thymidylate 5'-phosphohydrolase | dTMP + H2O → Phosphate + Thymidine | cytosol | 3.1.3.35, 3.1.3.5 | UYT30626.1 or UYT28765.1 or UYT28242.1 or UYT29850.1 or UYT26656.1 or UYT30626.1 | -
rxn01146_c0: thymidine:phosphate deoxy-alpha-D-ribosyltransferase | Phosphate + Thymidine ⇌ Thymine + deoxyribose-1-phosphate | cytosol | 2.4.2.2, 2.4.2.4 | UYT29145.1 | -
rxn01799_c0: deoxyuridine:orthophosphate 2-deoxy-D-ribosyltransferase | Phosphate + Deoxyuridine ⇌ Uracil + deoxyribose-1-phosphate | cytosol | 2.4.2.1, 2.4.2.23, 2.4.2.3 | UYT29143.1 | -
rxn00711_c0: UMP:diphosphate phospho-alpha-D-ribosyltransferase | Uracil + PRPP → PPi + H+ + UMP | cytosol | 2.4.2.9 | UYT26661.1 | -
rxn00797_c0: Uridine ribohydrolase | H2O + Uridine ⇌ Uracil + D-Ribose | cytosol | 3.2.2.3, 3.2.2.8 | UYT28478.1 | -
rxn01366_c0: Uridine:phosphate alpha-D-ribosyltransferase | Phosphate + Uridine ⇌ Uracil + Ribose 1-phosphate | cytosol | 2.4.2.2, 2.4.2.3 | UYT29888.1 | -
rxn16776_c0: uracil,FMNH2:oxygen oxidoreductase (uracil hydroxylating, ring-opening) | O2 + Uracil + FMNH2 → FMN + (2Z)-3-(carbamoylamino)prop-2-eneperoxoic acid | cytosol | 1.14.99.46 | UYT28118.1 | -
rxn16794_c0: (Z)-3-ureidoacrylate-peracid amidohydrolase | (2Z)-3-(carbamoylamino)prop-2-eneperoxoic acid + H2O ⇌ (2Z)-3-aminoprop-2-eneperoxoic acid + H+ + Carbamate | cytosol | 3.5.1.-, 3.5.1.110 | UYT28119.1 | -
rxn16826_c0: Ureidoacrylate amidohydrolase | (2Z)-3-(carbamoylamino)prop-2-enoate + H2O ⇌ Carbamate + (2Z)-3-aminoprop-2-enoate + H+ | cytosol | 3.5.1.110 | UYT28119.1 | -
rxn16828_c0: R09982 | (2Z)-3-aminoprop-2-enoate → (2Z)-3-aminoprop-2-eneperoxoic acid | cytosol | - | UYT28120.1 | -
rxn16829_c0: R09983 | H2O + H+ + (2Z)-3-aminoprop-2-enoate → NH3 + 3-Oxopropanoate | cytosol | 3.5.1.- | UYT28121.1 | -
rxn16149_c0: 3-hydroxypropionate:NADP+ oxidoreductase | Hydracrylic acid + NADP ⇌ 3-Oxopropanoate + NADPH + H+ | cytosol | 1.1.1.-, 1.1.1.298 | UYT28122.1 or UYT27688.1 | -
rxn01541_c0: Cytidine ribohydrolase | H2O + Cytidine ⇌ D-Ribose + Cytosine | cytosol | 3.2.2.3, 3.2.2.8 | UYT28478.1 | -
rxn00717_c0: Cytosine aminohydrolase | Cytosine + H2O + H+ → Uracil + NH3 | cytosol | 3.5.4.1 | UYT30035.1 | -
rxn00362_c0: Cytidine-5'-monophosphate phosphoribohydrolase | H2O + CMP ⇌ ribose-5-phosphate + Cytosine | cytosol | 3.2.2.10 | UYT30593.1 | -
rxn01143_c0: ATP:thymidine 5'-phosphotransferase | ATP + Thymidine → ADP + H+ + dTMP | cytosol | 2.7.1.21 | UYT27267.1 | -
rxn01513_c0: ATP:dTMP phosphotransferase | ATP + H+ + dTMP ⇌ ADP + dTDP | cytosol | 2.7.4.12, 2.7.4.13, 2.7.4.9 | UYT28042.1 | -
rxn01512_c0: ATP:dTDP phosphotransferase | ATP + dTDP ⇌ ADP + TTP | cytosol | 2.7.4.6 | UYT26618.1 | -
rxn01515_c0: dTTP:cytidine 5'-phosphotransferase | TTP + Cytidine → CMP + H+ + dTDP | cytosol | 2.7.1.48 | UYT26923.1 | -
rxn01510_c0: dGTP:cytidine 5'-phosphotransferase | dGTP + Cytidine ⇌ CMP + H+ + dGDP | cytosol | 2.7.1.48 | UYT26923.1 | -
rxn00712_c0: UTP:uridine 5'-phosphotransferase | UTP + Uridine → UDP + H+ + UMP | cytosol | 2.7.1.48 | UYT26923.1 | -
rxn00713_c0: GTP:uridine 5'-phosphotransferase | GTP + Uridine → GDP + H+ + UMP | cytosol | 2.7.1.48 | UYT26923.1 | -
rxn00709_c0: ATP:uridine 5'-phosphotransferase | ATP + Uridine → ADP + H+ + UMP | cytosol | 2.7.1.48 | UYT26923.1 | -
rxn01128_c0: dATP:cytidine 5'-phosphotransferase | dATP + Cytidine ⇌ CMP + H+ + dADP | cytosol | 2.7.1.48 | UYT26923.1 | -
rxn01672_c0: dCTP aminohydrolase | H2O + H+ + dCTP → NH3 + dUTP | cytosol | 3.5.4.13 | UYT30884.1 | -
rxn05289_c0: NADPH:oxidized-thioredoxin oxidoreductase | NADPH + H+ + trdox ⇌ NADP + trdrd | cytosol | 1.6.4.5, 1.8.1.9 | UYT28236.1 | -
rxn05235_c0: 2'-Deoxyuridine 5'-triphosphate:oxydized-thioredoxin 2'-oxidoreductase | trdrd + CTP → trdox + H2O + dCTP | cytosol | 1.17.4.2 | UYT29263.1 | -
rxn05236_c0: 2'-Deoxyuridine 5'-triphosphate:oxydized-thioredoxin 2'-oxidoreductase | UTP + trdrd → H2O + dUTP + trdox | cytosol | 1.17.4.2 | UYT29263.1 | -
rxn06075_c0: 2'-Deoxyuridine 5'-diphosphate:oxidized-thioredoxin 2'-oxidoreductase | UDP + trdrd → H2O + dUDP + trdox | cytosol | 1.17.4.1 | UYT26813.1 or UYT26812.1 or (UYT30717.1 and UYT30719.1 and UYT30718.1) | -
rxn00409_c0: ATP:CDP phosphotransferase | ATP + CDP ⇌ ADP + CTP | cytosol | 2.7.4.6 | UYT26618.1 | -
rxn00407_c0: CTP aminohydrolase | H2O + CTP + H+ → NH3 + UTP | cytosol | 3.5.4.13 | UYT30884.1 | -
rxn00463_c0: Uridine triphosphate pyrophosphohydrolase | H2O + UTP → PPi + 2 H+ + UMP | cytosol | 3.6.1.19, 3.6.1.8 | UYT30605.1 | -
rxn00412_c0: UTP:L-glutamine amido-ligase (ADP-forming) | H2O + ATP + L-Glutamine + UTP → ADP + Phosphate + L-Glutamate + CTP + 2 H+ | cytosol | 6.3.4.2 | UYT30606.1 | -
rxn00367_c0: CTP diphosphohydrolase (diphosphate-forming) | H2O + CTP → PPi + CMP + 2 H+ | cytosol | 3.6.1.-, 3.6.1.65, 3.6.1.8 | UYT30605.1 | -
rxn00410_c0: UTP:ammonia ligase(ADP-forming) | ATP + NH3 + UTP → ADP + Phosphate + CTP + 2 H+ | cytosol | 6.3.4.2 | UYT30606.1 | -
rxn00368_c0: UTP:cytidine 5'-phosphotransferase | UTP + Cytidine → UDP + CMP + H+ | cytosol | 2.7.1.48 | UYT26923.1 | -
rxn00117_c0: ATP:UDP phosphotransferase | ATP + UDP ⇌ ADP + UTP | cytosol | 2.7.4.6 | UYT26618.1 | -
rxn00654_c0: N-Carbamoyl-beta-alanine amidohydrolase | 3-Ureidopropanoate + H2O + 2 H+ → NH3 + beta-Alanine + CO2 | cytosol | 3.5.1.6 | UYT27423.1 | -
rxn00107_c0: ATP:2'-deoxy-5-hydroxymethylcytidine-5'-diphosphate phosphotransferase | 2'-Deoxy-5-hydroxymethylcytidine-5'-diphosphate + ATP → 2'-Deoxy-5-hydroxymethylcytidine-5'-triphosphate + ADP | cytosol | 2.7.4.6 | UYT26618.1 | -
rxn01218_c0: 2'-Deoxycytidine 5'-monophosphate phosphohydrolase | H2O + dCMP → Deoxycytidine + Phosphate | cytosol | 3.1.3.-, 3.1.3.5 | UYT28765.1 or UYT28242.1 or UYT30626.1 or UYT29850.1 or UYT26656.1 or UYT30626.1 | -
rxn01800_c0: Deoxycytidine aminohydrolase | H2O + H+ + Deoxycytidine → NH3 + Deoxyuridine | cytosol | 3.5.4.14, 3.5.4.5 | UYT26867.1 | -
rxn00212_c0: UDP-glucose glucophosphohydrolase | H2O + UDP-glucose → 2 H+ + Glucose-1-phosphate + UMP | cytosol | 3.6.1.45, 3.6.1.8, 3.6.1.9 | UYT28765.1 | -
rxn01362_c0: Orotidine-5'-phosphate:diphosphate phospho-alpha-D-ribosyl-transferase | PRPP + Orotate → PPi + H+ + Orotidylic acid | cytosol | 2.4.2.10 | UYT29602.1 | -
rxn00710_c0: orotidine-5'-phosphate carboxy-lyase (UMP-forming) | Orotidylic acid + H+ → UMP + CO2 | cytosol | 4.1.1.23 | UYT27311.1 | -
rxn01465_c0: (S)-Dihydroorotate amidohydrolase | H2O + S-Dihydroorotate ⇌ N-Carbamoyl-L-aspartate + H+ | cytosol | 3.5.2.3 | UYT28077.1 | -
rxn02762_c0: 2',3'-Cyclic CMP 3'-nucleotidohydrolase | 2',3'-Cyclic CMP + H2O → 3'-CMP + H+ | cytosol | 3.1.4.16 | UYT29297.1 | -
rxn00363_c0: Cytidine-5'-monophosphate phosphohydrolase | H2O + CMP → Phosphate + Cytidine | cytosol | 3.1.3.5, 3.1.3.91 | UYT29850.1 or UYT26656.1 or UYT30626.1 or UYT28765.1 or UYT28242.1 or UYT30626.1 | -
rxn00369_c0: GTP:cytidine 5'-phosphotransferase | GTP + Cytidine → GDP + CMP + H+ | cytosol | 2.7.1.-, 2.7.1.48 | UYT26923.1 | -
rxn00365_c0: ATP:cytidine 5'-phosphotransferase | ATP + Cytidine → ADP + CMP + H+ | cytosol | 2.7.1.-, 2.7.1.213, 2.7.1.48 | UYT26923.1 | -
rxn01368_c0: Cytidine aminohydrolase | H2O + H+ + Cytidine → NH3 + Uridine | cytosol | 3.5.4.5 | UYT26867.1 | -
rxn02522_c0: 2',3'-Cyclic UMP 3'-nucleotidohydrolase | 2',3'-Cyclic UMP + H2O → 3'-UMP + H+ | cytosol | 3.1.4.16 | UYT29297.1 | -
rxn01025_c0: 5-Methylcytosine aminohydrolase | 5-Methylcytosine + H2O + H+ → NH3 + Thymine | cytosol | 3.5.4.1 | UYT30035.1 | -
rxn00116_c0: UDP phosphohydrolase | H2O + UDP → Phosphate + 2 H+ + UMP | cytosol | 3.6.1.5, 3.6.1.6 | UYT29577.1 | -
rxn00414_c0: hydrogen-carbonate:L-glutamine amido-ligase (ADP-forming, carbamate-phosphorylating) | H2O + 2 ATP + L-Glutamine + H2CO3 → 2 ADP + Phosphate + L-Glutamate + 2 H+ + Carbamoylphosphate | cytosol | 6.3.5.5 | UYT29100.1 and UYT29101.1 | -
rxn01018_c0: Carbamoyl-phosphate:L-aspartate carbamoyltransferase | L-Aspartate + Carbamoylphosphate → Phosphate + H+ + N-Carbamoyl-L-aspartate | cytosol | 2.1.3.2 | UYT29256.1 or UYT29257.1 | -
rxn03188_c0: 3-Ureidoisobutyrate amidohydrolase | 3-Ureidoisobutyrate + H2O + 2 H+ → 3-Aminoisobutanoate + CO2 + NH3 | cytosol | 3.5.1.6 | UYT27423.1 | -